A KEGG organism pathway
Organism: Brenneria rubrifaciens (Prokaryotes > Bacteria > Enterobacteria > Brenneria) (part 2 of 9)
Projected from a reference pathway through KEGG orthologs, so not all of it need apply to this organism.

[Reaction sequence 5]
8. 1-(5-Phospho-D-ribosyl)-5-amino-4-imidazolecarboxylate <=> 1-(5'-Phosphoribosyl)-5-amino-4-(N-succinocarboxamide)-imidazole. ATP + 1-(5-Phospho-D-ribosyl)-5-amino-4-imidazolecarboxylate + L-Aspartate <=> ADP + Orthophosphate + 1-(5'-Phosphoribosyl)-5-amino-4-(N-succinocarboxamide)-imidazole (R04591, EC 6.3.2.6). Catalysed by phosphoribosylaminoimidazole-succinocarboxamide synthase: EH207_05190.
9. 1-(5'-Phosphoribosyl)-5-amino-4-(N-succinocarboxamide)-imidazole <=> 1-(5'-Phosphoribosyl)-5-amino-4-imidazolecarboxamide. 1-(5'-Phosphoribosyl)-5-amino-4-(N-succinocarboxamide)-imidazole <=> Fumarate + 1-(5'-Phosphoribosyl)-5-amino-4-imidazolecarboxamide (R04559, EC 4.3.2.2). Catalysed by adenylosuccinate lyase: EH207_09580.
10. 1-(5'-Phosphoribosyl)-5-amino-4-imidazolecarboxamide <=> 1-(5'-Phosphoribosyl)-5-formamido-4-imidazolecarboxamide. 10-Formyltetrahydrofolate + 1-(5'-Phosphoribosyl)-5-amino-4-imidazolecarboxamide <=> Tetrahydrofolate + 1-(5'-Phosphoribosyl)-5-formamido-4-imidazolecarboxamide (R04560, EC 2.1.2.3). Catalysed by phosphoribosylaminoimidazolecarboxamide formyltransferase / IMP cyclohydrolase: purH (EH207_16390).
11. 1-(5'-Phosphoribosyl)-5-formamido-4-imidazolecarboxamide <=> IMP. IMP + H2O <=> 1-(5'-Phosphoribosyl)-5-formamido-4-imidazolecarboxamide (R01127, EC 3.5.4.10). Catalysed by phosphoribosylaminoimidazolecarboxamide formyltransferase / IMP cyclohydrolase: purH.

[Reaction sequence 6]
1. beta-D-Glucose 6-phosphate <=> D-Glucono-1,5-lactone 6-phosphate. beta-D-Glucose 6-phosphate + NADP+ <=> D-Glucono-1,5-lactone 6-phosphate + NADPH + H+ (R02736, EC 1.1.1.363, 1.1.1.49). Catalysed by glucose-6-phosphate 1-dehydrogenase: zwf (EH207_09700). Alternatively: beta-D-Glucose 6-phosphate + NAD+ <=> D-Glucono-1,5-lactone 6-phosphate + NADH + H+ (R10907, EC 1.1.1.363). Catalysed by glucose-6-phosphate 1-dehydrogenase: zwf.
2. D-Glucono-1,5-lactone 6-phosphate <=> 6-Phospho-D-gluconate. D-Glucono-1,5-lactone 6-phosphate + H2O <=> 6-Phospho-D-gluconate (R02035, EC 3.1.1.31). Catalysed by 6-phosphogluconolactonase: EH207_05770.
3. 6-Phospho-D-gluconate <=> D-Ribulose 5-phosphate. 6-Phospho-D-gluconate + NADP+ <=> D-Ribulose 5-phosphate + CO2 + NADPH + H+ (R01528, EC 1.1.1.44). Catalysed by 6-phosphogluconate dehydrogenase: gndA (EH207_05915). Alternatively: 6-Phospho-D-gluconate + NAD+ <=> D-Ribulose 5-phosphate + CO2 + NADH + H+ (R10221, EC 1.1.1.343). Catalysed by 6-phosphogluconate dehydrogenase: gndA.
4. D-Ribulose 5-phosphate <=> D-Xylulose 5-phosphate (R01529, EC 5.1.3.1). Catalysed by ribulose-phosphate 3-epimerase: EH207_00475, rpe (EH207_17935).
5. From the product of step 3: D-Ribulose 5-phosphate <=> D-Ribose 5-phosphate. D-Ribose 5-phosphate <=> D-Ribulose 5-phosphate (R01056, EC 5.3.1.6). Catalysed by ribose 5-phosphate isomerase A: rpiA (EH207_14620); ribose 5-phosphate isomerase B: rpiB (EH207_17930).
6. D-Ribose 5-phosphate + D-Xylulose 5-phosphate <=> Sedoheptulose 7-phosphate + D-Glyceraldehyde 3-phosphate. Sedoheptulose 7-phosphate + D-Glyceraldehyde 3-phosphate <=> D-Ribose 5-phosphate + D-Xylulose 5-phosphate (R01641, EC 2.2.1.1). Catalysed by transketolase: tkt (EH207_14665).
7. Sedoheptulose 7-phosphate + D-Glyceraldehyde 3-phosphate <=> D-Erythrose 4-phosphate + D-Fructose 6-phosphate (R08575, EC 2.2.1.2). Catalysed by transaldolase: tal (EH207_03165), tal (EH207_14545).
8. D-Erythrose 4-phosphate + D-Xylulose 5-phosphate <=> D-Fructose 6-phosphate + D-Glyceraldehyde 3-phosphate. D-Fructose 6-phosphate + D-Glyceraldehyde 3-phosphate <=> D-Erythrose 4-phosphate + D-Xylulose 5-phosphate (R01067, EC 2.2.1.1). Catalysed by transketolase: tkt.
9. D-Fructose 6-phosphate <=> alpha-D-Glucose 6-phosphate. alpha-D-Glucose 6-phosphate <=> D-Fructose 6-phosphate (R13199, EC 5.3.1.9). Catalysed by glucose-6-phosphate isomerase: EH207_15070.
10. alpha-D-Glucose 6-phosphate <=> beta-D-Glucose 6-phosphate (R02739, EC 5.1.3.15, 5.3.1.9). Catalysed by glucose-6-phosphate 1-epimerase: EH207_09210; glucose-6-phosphate isomerase: EH207_15070.

[Reaction sequence 7]
1. Pyruvate <=> (S)-2-Acetolactate. (S)-2-Acetolactate + CO2 <=> 2 Pyruvate (R00226, EC 2.2.1.6). Catalysed by acetolactate synthase I/II/III large subunit: EH207_07715, EH207_14230, EH207_14325, EH207_16260; acetolactate synthase I/III small subunit: ilvN (EH207_14225), EH207_14330; acetolactate synthase II small subunit: EH207_16255.
2. (S)-2-Acetolactate <=> 3-Hydroxy-3-methyl-2-oxobutanoic acid (R05071, EC 1.1.1.86). Catalysed by ketol-acid reductoisomerase: EH207_16220.
3. 3-Hydroxy-3-methyl-2-oxobutanoic acid => (R)-2,3-Dihydroxy-3-methylbutanoate. (R)-2,3-Dihydroxy-3-methylbutanoate + NADP+ <=> 3-Hydroxy-3-methyl-2-oxobutanoic acid + NADPH + H+ (R04440, EC 1.1.1.86). Catalysed by ketol-acid reductoisomerase: EH207_16220.
Alternative to steps 2-3: (S)-2-Acetolactate => (R)-2,3-Dihydroxy-3-methylbutanoate. (R)-2,3-Dihydroxy-3-methylbutanoate + NADP+ <=> (S)-2-Acetolactate + NADPH + H+ (R04439, EC 1.1.1.86). Catalysed by ketol-acid reductoisomerase: EH207_16220.
4. (R)-2,3-Dihydroxy-3-methylbutanoate <=> 3-Methyl-2-oxobutanoic acid. (R)-2,3-Dihydroxy-3-methylbutanoate <=> 3-Methyl-2-oxobutanoic acid + H2O (R04441, EC 4.2.1.9). Catalysed by dihydroxy-acid dehydratase: EH207_16245.
5. 3-Methyl-2-oxobutanoic acid <=> L-Valine. L-Valine + 2-Oxoglutarate <=> 3-Methyl-2-oxobutanoic acid + L-Glutamate (R01214, EC 2.6.1.42). Catalysed by branched-chain amino acid aminotransferase: EH207_16250.
6. New starting compound: 2-Oxobutanoate <=> (S)-2-Aceto-2-hydroxybutanoate. Pyruvate + 2-Oxobutanoate <=> (S)-2-Aceto-2-hydroxybutanoate + CO2 (R08648, EC 2.2.1.6). Catalysed by acetolactate synthase I/II/III large subunit: EH207_07715, EH207_14230, EH207_14325, EH207_16260; acetolactate synthase I/III small subunit: ilvN, EH207_14330; acetolactate synthase II small subunit: EH207_16255.
7. (S)-2-Aceto-2-hydroxybutanoate <=> (R)-3-Hydroxy-3-methyl-2-oxopentanoate (R05069, EC 1.1.1.86). Catalysed by ketol-acid reductoisomerase: EH207_16220.
8. (R)-3-Hydroxy-3-methyl-2-oxopentanoate => (R)-2,3-Dihydroxy-3-methylpentanoate. (R)-2,3-Dihydroxy-3-methylpentanoate + NADP+ <=> (R)-3-Hydroxy-3-methyl-2-oxopentanoate + NADPH + H+ (R05068, EC 1.1.1.86). Catalysed by ketol-acid reductoisomerase: EH207_16220.
9. (R)-2,3-Dihydroxy-3-methylpentanoate <=> (S)-3-Methyl-2-oxopentanoic acid. (R)-2,3-Dihydroxy-3-methylpentanoate <=> (S)-3-Methyl-2-oxopentanoic acid + H2O (R05070, EC 4.2.1.9). Catalysed by dihydroxy-acid dehydratase: EH207_16245.
10. (S)-3-Methyl-2-oxopentanoic acid <=> L-Isoleucine. L-Isoleucine + 2-Oxoglutarate <=> (S)-3-Methyl-2-oxopentanoic acid + L-Glutamate (R02199, EC 2.6.1.42). Catalysed by branched-chain amino acid aminotransferase: EH207_16250.

[Reaction sequence 8 (genes listed for only part of it)]
1. L-Methionine <=> S-Adenosyl-L-methionine. Orthophosphate + Diphosphate + S-Adenosyl-L-methionine <=> ATP + L-Methionine + H2O (R00177, EC 2.5.1.6). Catalysed by S-adenosylmethionine synthetase: metK (EH207_14690).
2. S-Adenosyl-L-methionine <=> S-Adenosylmethioninamine. S-Adenosyl-L-methionine + H+ <=> S-Adenosylmethioninamine + CO2 (R00178, EC 4.1.1.50). Catalysed by S-adenosylmethionine decarboxylase: speD (EH207_12130), EH207_13365.
3. S-Adenosylmethioninamine <=> 5'-Methylthioadenosine. S-Adenosylmethioninamine + Putrescine <=> 5'-Methylthioadenosine + Spermidine (R01920, EC 2.5.1.16). Catalysed by spermidine synthase: EH207_12125, EH207_13360.
4. 5'-Methylthioadenosine <=> 5-Methylthio-D-ribose. 5'-Methylthioadenosine + H2O <=> Adenine + 5-Methylthio-D-ribose (R01401, EC 3.2.2.9). Catalysed by adenosylhomocysteine nucleosidase: mtnN (EH207_13220).
5. 5-Methylthio-D-ribose <=> S-Methyl-5-thio-D-ribose 1-phosphate. ATP + 5-Methylthio-D-ribose <=> ADP + S-Methyl-5-thio-D-ribose 1-phosphate (R04143, EC 2.7.1.100). Catalysed by 5-methylthioribose kinase: EH207_04260.
Alternative to steps 4-5: 5'-Methylthioadenosine <=> S-Methyl-5-thio-D-ribose 1-phosphate. 5'-Methylthioadenosine + Orthophosphate <=> Adenine + S-Methyl-5-thio-D-ribose 1-phosphate (R01402, EC 2.4.2.28). Catalysed by purine-nucleoside/S-methyl-5'-thioadenosine phosphorylase / adenosine deaminase: pgeF (EH207_04065).
6. S-Methyl-5-thio-D-ribose 1-phosphate <=> S-Methyl-5-thio-D-ribulose 1-phosphate (R04420, EC 5.3.1.23). Catalysed by methylthioribose-1-phosphate isomerase: mtnA (EH207_04255).
7. S-Methyl-5-thio-D-ribulose 1-phosphate <=> 2,3-Diketo-5-methylthiopentyl-1-phosphate. S-Methyl-5-thio-D-ribulose 1-phosphate <=> 2,3-Diketo-5-methylthiopentyl-1-phosphate + H2O (R07392, EC 4.2.1.109). Catalysed by methylthioribulose-1-phosphate dehydratase: EH207_04235.
8. 2,3-Diketo-5-methylthiopentyl-1-phosphate <=> 2-Hydroxy-3-keto-5-methylthiopentenyl-1-phosphate. Reaction R07393. No gene is listed for this step.
9. 2-Hydroxy-3-keto-5-methylthiopentenyl-1-phosphate <=> 1,2-Dihydroxy-5-(methylthio)pent-1-en-3-one. Reaction R07394. No gene is listed for this step.
Alternative to steps 8-9: 2,3-Diketo-5-methylthiopentyl-1-phosphate <=> 1,2-Dihydroxy-5-(methylthio)pent-1-en-3-one. 2,3-Diketo-5-methylthiopentyl-1-phosphate + H2O <=> 1,2-Dihydroxy-5-(methylthio)pent-1-en-3-one + Orthophosphate (R07395, EC 3.1.3.77). Catalysed by enolase-phosphatase E1: mtnC (EH207_04240).
10. 1,2-Dihydroxy-5-(methylthio)pent-1-en-3-one <=> 4-Methylthio-2-oxobutanoic acid. 1,2-Dihydroxy-5-(methylthio)pent-1-en-3-one + Oxygen <=> 4-Methylthio-2-oxobutanoic acid + Formate (R07364, EC 1.13.11.54). Catalysed by 1,2-dihydroxy-3-keto-5-methylthiopentene dioxygenase: EH207_04245.
11. 4-Methylthio-2-oxobutanoic acid <=> L-Methionine. 4-Methylthio-2-oxobutanoic acid + L-Glutamate <=> L-Methionine + 2-Oxoglutarate (R07396, EC 2.6.1.57). Catalysed by aromatic-amino-acid transaminase: EH207_13965.

[Reaction sequence 9]
1. L-Glutamate <=> L-Glutamyl-tRNA(Glu). tRNA(Glu) + L-Glutamate + ATP <=> L-Glutamyl-tRNA(Glu) + Diphosphate + AMP (R05578, EC 6.1.1.17). Catalysed by glutamyl-tRNA synthetase: EH207_13120.
2. L-Glutamyl-tRNA(Glu) <=> (S)-4-Amino-5-oxopentanoate. L-Glutamyl-tRNA(Glu) + NADPH + H+ <=> (S)-4-Amino-5-oxopentanoate + tRNA(Glu) + NADP+ (R04109, EC 1.2.1.70). Catalysed by glutamyl-tRNA reductase: EH207_08710.
3. (S)-4-Amino-5-oxopentanoate <=> 5-Aminolevulinate. 5-Aminolevulinate <=> (S)-4-Amino-5-oxopentanoate (R02272, EC 5.4.3.8). Catalysed by glutamate-1-semialdehyde 2,1-aminomutase: hemL (EH207_13235).
4. 5-Aminolevulinate <=> Porphobilinogen. 2 5-Aminolevulinate <=> Porphobilinogen + 2 H2O (R00036, EC 4.2.1.24). Catalysed by porphobilinogen synthase: hemB (EH207_15175).
5. Porphobilinogen <=> Hydroxymethylbilane. 4 Porphobilinogen + H2O <=> Hydroxymethylbilane + 4 Ammonia (R00084, EC 2.5.1.61). Catalysed by hydroxymethylbilane synthase: EH207_16050.
6. Hydroxymethylbilane <=> Uroporphyrinogen III. Hydroxymethylbilane <=> Uroporphyrinogen III + H2O (R03165, EC 4.2.1.75). Catalysed by uroporphyrinogen-III synthase: EH207_16055.
7. Uroporphyrinogen III <=> Coproporphyrinogen III. Uroporphyrinogen III <=> Coproporphyrinogen III + 4 CO2 (R03197, EC 4.1.1.37). Catalysed by uroporphyrinogen decarboxylase: EH207_16420.
8. Coproporphyrinogen III <=> Protoporphyrinogen IX. Coproporphyrinogen III + Oxygen <=> Protoporphyrinogen IX + 2 CO2 + 2 H2O (R03220, EC 1.3.3.3). Catalysed by coproporphyrinogen III oxidase: EH207_03180. Alternatively: Coproporphyrinogen III + 2 S-Adenosyl-L-methionine <=> Protoporphyrinogen IX + 2 CO2 + 2 L-Methionine + 2 5'-Deoxyadenosine (R06895, EC 1.3.98.3). Catalysed by oxygen-independent coproporphyrinogen III oxidase: hemN (EH207_17615).
9. Protoporphyrinogen IX <=> Protoporphyrin. Protoporphyrinogen IX + 3 Quinone <=> Protoporphyrin + 3 Hydroquinone (R09489, EC 1.3.5.3). Catalysed by menaquinone-dependent protoporphyrinogen oxidase: EH207_15130.
10. Protoporphyrin <=> Heme. Protoporphyrin + Fe2+ <=> Heme + 2 H+ (R00310, EC 4.98.1.1). Catalysed by protoporphyrin/coproporphyrin ferrochelatase: EH207_04895.

[Reaction sequence 10]
1. 5-Phospho-alpha-D-ribose 1-diphosphate <=> 1-(5-Phospho-D-ribosyl)-ATP. 1-(5-Phospho-D-ribosyl)-ATP + Diphosphate <=> ATP + 5-Phospho-alpha-D-ribose 1-diphosphate (R01071, EC 2.4.2.17). Catalysed by ATP phosphoribosyltransferase: EH207_10085.
2. 1-(5-Phospho-D-ribosyl)-ATP <=> Phosphoribosyl-AMP. 1-(5-Phospho-D-ribosyl)-ATP + H2O <=> Phosphoribosyl-AMP + Diphosphate (R04035, EC 3.6.1.31). Catalysed by phosphoribosyl-AMP cyclohydrolase / phosphoribosyl-ATP pyrophosphohydrolase: EH207_10120.
3. Phosphoribosyl-AMP <=> 5-(5-Phospho-D-ribosylaminoformimino)-1-(5-phosphoribosyl)-imidazole-4-carboxamide. Phosphoribosyl-AMP + H2O <=> 5-(5-Phospho-D-ribosylaminoformimino)-1-(5-phosphoribosyl)-imidazole-4-carboxamide (R04037, EC 3.5.4.19). Catalysed by phosphoribosyl-AMP cyclohydrolase / phosphoribosyl-ATP pyrophosphohydrolase: EH207_10120.
4. 5-(5-Phospho-D-ribosylaminoformimino)-1-(5-phosphoribosyl)-imidazole-4-carboxamide <=> N-(5'-Phospho-D-1'-ribulosylformimino)-5-amino-1-(5''-phospho-D-ribosyl)-4-imidazolecarboxamide (R04640, EC 5.3.1.16). Catalysed by phosphoribosylformimino-5-aminoimidazole carboxamide ribotide isomerase: hisA (EH207_10110).
5. N-(5'-Phospho-D-1'-ribulosylformimino)-5-amino-1-(5''-phospho-D-ribosyl)-4-imidazolecarboxamide <=> D-erythro-1-(Imidazol-4-yl)glycerol 3-phosphate. N-(5'-Phospho-D-1'-ribulosylformimino)-5-amino-1-(5''-phospho-D-ribosyl)-4-imidazolecarboxamide + L-Glutamine <=> D-erythro-1-(Imidazol-4-yl)glycerol 3-phosphate + 1-(5'-Phosphoribosyl)-5-amino-4-imidazolecarboxamide + L-Glutamate (R04558, EC 4.3.2.10). Catalysed by imidazole glycerol-phosphate synthase subunit HisF: hisF (EH207_10115); imidazole glycerol-phosphate synthase subunit HisH: hisH (EH207_10105).
6. D-erythro-1-(Imidazol-4-yl)glycerol 3-phosphate <=> 3-(Imidazol-4-yl)-2-oxopropyl phosphate. D-erythro-1-(Imidazol-4-yl)glycerol 3-phosphate <=> 3-(Imidazol-4-yl)-2-oxopropyl phosphate + H2O (R03457, EC 4.2.1.19). Catalysed by imidazoleglycerol-phosphate dehydratase / histidinol-phosphatase: hisB (EH207_10100).
7. 3-(Imidazol-4-yl)-2-oxopropyl phosphate <=> L-Histidinol phosphate. L-Histidinol phosphate + 2-Oxoglutarate <=> 3-(Imidazol-4-yl)-2-oxopropyl phosphate + L-Glutamate (R03243, EC 2.6.1.9). Catalysed by histidinol-phosphate aminotransferase: EH207_10095, EH207_10950.
8. L-Histidinol phosphate <=> L-Histidinol. L-Histidinol phosphate + H2O <=> L-Histidinol + Orthophosphate (R03013, EC 3.1.3.15). Catalysed by imidazoleglycerol-phosphate dehydratase / histidinol-phosphatase: hisB.
9. L-Histidinol <=> L-Histidinal. L-Histidinol + NAD+ <=> L-Histidinal + NADH + H+ (R03012, EC 1.1.1.23). Catalysed by histidinol dehydrogenase: hisD (EH207_10090).
10. L-Histidinal <=> L-Histidine. L-Histidinal + H2O + NAD+ <=> L-Histidine + NADH + H+ (R01163, EC 1.1.1.23). Catalysed by histidinol dehydrogenase: hisD.

[Reaction sequence 11]
1. UDP-N-acetyl-alpha-D-glucosamine <=> UDP-3-O-(3-hydroxytetradecanoyl)-N-acetylglucosamine. (3R)-3-Hydroxytetradecanoyl-[acyl-carrier protein] + UDP-N-acetyl-alpha-D-glucosamine <=> Acyl-carrier protein + UDP-3-O-(3-hydroxytetradecanoyl)-N-acetylglucosamine (R04567, EC 2.3.1.129). Catalysed by UDP-N-acetylglucosamine acyltransferase: EH207_03805.
2. UDP-3-O-(3-hydroxytetradecanoyl)-N-acetylglucosamine <=> UDP-3-O-(3-hydroxytetradecanoyl)-D-glucosamine. UDP-3-O-(3-hydroxytetradecanoyl)-N-acetylglucosamine + H2O <=> UDP-3-O-(3-hydroxytetradecanoyl)-D-glucosamine + Acetate (R04587, EC 3.5.1.108). Catalysed by UDP-3-O-[3-hydroxymyristoyl] N-acetylglucosamine deacetylase: EH207_14135.
3. UDP-3-O-(3-hydroxytetradecanoyl)-D-glucosamine <=> UDP-2,3-bis(3-hydroxytetradecanoyl)glucosamine. UDP-3-O-(3-hydroxytetradecanoyl)-D-glucosamine + (3R)-3-Hydroxytetradecanoyl-[acyl-carrier protein] <=> UDP-2,3-bis(3-hydroxytetradecanoyl)glucosamine + Acyl-carrier protein (R04550, EC 2.3.1.191). Catalysed by UDP-3-O-[3-hydroxymyristoyl] glucosamine N-acyltransferase: lpxD (EH207_03795).
4. UDP-2,3-bis(3-hydroxytetradecanoyl)glucosamine <=> Lipid X. UDP-2,3-bis(3-hydroxytetradecanoyl)glucosamine + H2O <=> UMP + Lipid X (R04549, EC 3.6.1.54). Catalysed by UDP-2,3-diacylglucosamine hydrolase: lpxH (EH207_12340).
5. UDP-2,3-bis(3-hydroxytetradecanoyl)glucosamine + Lipid X <=> Lipid A disaccharide. UDP-2,3-bis(3-hydroxytetradecanoyl)glucosamine + Lipid X <=> UDP + Lipid A disaccharide (R04606, EC 2.4.1.182). Catalysed by lipid-A-disaccharide synthase: EH207_03810.
6. Lipid A disaccharide <=> 2,3,2'3'-Tetrakis(3-hydroxytetradecanoyl)-D-glucosaminyl-1,6-beta-D-glucosamine 1,4'-bisphosphate. ATP + Lipid A disaccharide <=> ADP + 2,3,2'3'-Tetrakis(3-hydroxytetradecanoyl)-D-glucosaminyl-1,6-beta-D-glucosamine 1,4'-bisphosphate (R04657, EC 2.7.1.130). Catalysed by tetraacyldisaccharide 4'-kinase: EH207_10020.
7. 2,3,2'3'-Tetrakis(3-hydroxytetradecanoyl)-D-glucosaminyl-1,6-beta-D-glucosamine 1,4'-bisphosphate <=> 3-Deoxy-D-manno-octulosonyl-lipid IV(A). 2,3,2'3'-Tetrakis(3-hydroxytetradecanoyl)-D-glucosaminyl-1,6-beta-D-glucosamine 1,4'-bisphosphate + CMP-3-deoxy-D-manno-octulosonate <=> 3-Deoxy-D-manno-octulosonyl-lipid IV(A) + CMP (R04658, EC 2.4.99.12). Catalysed by 3-deoxy-D-manno-octulosonic-acid transferase: EH207_15400.
8. 3-Deoxy-D-manno-octulosonyl-lipid IV(A) <=> KDO2-lipid IVA. 3-Deoxy-D-manno-octulosonyl-lipid IV(A) + CMP-3-deoxy-D-manno-octulosonate <=> KDO2-lipid IVA + CMP (R05074, EC 2.4.99.13). Catalysed by 3-deoxy-D-manno-octulosonic-acid transferase: EH207_15400.
9. KDO2-lipid IVA <=> Lauroyl-KDO2-lipid IV(A). Dodecanoyl-[acyl-carrier protein] + KDO2-lipid IVA <=> Lauroyl-KDO2-lipid IV(A) + Acyl-carrier protein (R05146, EC 2.3.1.241). Catalysed by Kdo2-lipid IVA lauroyltransferase/acyltransferase: lpxL (EH207_07115).
10. Lauroyl-KDO2-lipid IV(A) <=> KDO2-lipid A. Tetradecanoyl-[acp] + Lauroyl-KDO2-lipid IV(A) <=> KDO2-lipid A + Acyl-carrier protein (R05075, EC 2.3.1.243). Catalysed by lauroyl-Kdo2-lipid IVA myristoyltransferase: msbB (EH207_09715).

[Reaction sequence 12]
1. L-Aspartate <=> 4-Phospho-L-aspartate. ATP + L-Aspartate <=> ADP + 4-Phospho-L-aspartate (R00480, EC 2.7.2.4). Catalysed by aspartate kinase: lysC (EH207_15075); bifunctional aspartokinase / homoserine dehydrogenase 1: EH207_14565; bifunctional aspartokinase / homoserine dehydrogenase 2: EH207_16645.
2. 4-Phospho-L-aspartate <=> L-Aspartate 4-semialdehyde. L-Aspartate 4-semialdehyde + Orthophosphate + NADP+ <=> 4-Phospho-L-aspartate + NADPH + H+ (R02291, EC 1.2.1.11). Catalysed by aspartate-semialdehyde dehydrogenase: asd (EH207_15935).
3. L-Aspartate 4-semialdehyde <=> (2S,4S)-4-Hydroxy-2,3,4,5-tetrahydrodipicolinate. L-Aspartate 4-semialdehyde + Pyruvate <=> (2S,4S)-4-Hydroxy-2,3,4,5-tetrahydrodipicolinate + H2O (R10147, EC 4.3.3.7). Catalysed by 4-hydroxy-tetrahydrodipicolinate synthase: EH207_05180.
4. (2S,4S)-4-Hydroxy-2,3,4,5-tetrahydrodipicolinate <=> 2,3,4,5-Tetrahydrodipicolinate. 2,3,4,5-Tetrahydrodipicolinate + NAD+ + H2O <=> (2S,4S)-4-Hydroxy-2,3,4,5-tetrahydrodipicolinate + NADH + H+ (R04198, EC 1.17.1.8). Catalysed by 4-hydroxy-tetrahydrodipicolinate reductase: EH207_14470. Alternatively: 2,3,4,5-Tetrahydrodipicolinate + NADP+ + H2O <=> (2S,4S)-4-Hydroxy-2,3,4,5-tetrahydrodipicolinate + NADPH + H+ (R04199, EC 1.17.1.8). Catalysed by 4-hydroxy-tetrahydrodipicolinate reductase: EH207_14470.
5. 2,3,4,5-Tetrahydrodipicolinate <=> N-Succinyl-2-L-amino-6-oxoheptanedioate. Succinyl-CoA + 2,3,4,5-Tetrahydrodipicolinate + H2O <=> CoA + N-Succinyl-2-L-amino-6-oxoheptanedioate (R04365, EC 2.3.1.117). Catalysed by 2,3,4,5-tetrahydropyridine-2,6-dicarboxylate N-succinyltransferase: dapD (EH207_03730).
6. N-Succinyl-2-L-amino-6-oxoheptanedioate <=> N-Succinyl-LL-2,6-diaminoheptanedioate. N-Succinyl-LL-2,6-diaminoheptanedioate + 2-Oxoglutarate <=> N-Succinyl-2-L-amino-6-oxoheptanedioate + L-Glutamate (R04475, EC 2.6.1.17). Catalysed by acetylornithine/N-succinyldiaminopimelate aminotransferase: EH207_00520.
7. N-Succinyl-LL-2,6-diaminoheptanedioate <=> LL-2,6-Diaminoheptanedioate. N-Succinyl-LL-2,6-diaminoheptanedioate + H2O <=> Succinate + LL-2,6-Diaminoheptanedioate (R02734, EC 3.5.1.18). Catalysed by succinyl-diaminopimelate desuccinylase: dapE (EH207_05220), EH207_11585.
8. LL-2,6-Diaminoheptanedioate <=> meso-2,6-Diaminoheptanedioate (R02735, EC 5.1.1.7). Catalysed by diaminopimelate epimerase: EH207_16030.
9. meso-2,6-Diaminoheptanedioate <=> L-Lysine. meso-2,6-Diaminoheptanedioate <=> L-Lysine + CO2 (R00451, EC 4.1.1.20). Catalysed by diaminopimelate decarboxylase: EH207_13905.

[Reaction sequence 13 (genes listed for only part of it)]
1. L-Aspartate <=> 4-Phospho-L-aspartate. Reaction R00480 (lysC, EH207_14565, EH207_16645), as in step 1 of reaction sequence 12.
2. 4-Phospho-L-aspartate <=> L-Aspartate 4-semialdehyde. Reaction R02291 (asd), as in step 2 of reaction sequence 12.
3. L-Aspartate 4-semialdehyde <=> L-Homoserine. L-Homoserine + NAD+ <=> L-Aspartate 4-semialdehyde + NADH + H+ (R01773, EC 1.1.1.3). Catalysed by bifunctional aspartokinase / homoserine dehydrogenase 1: EH207_14565; bifunctional aspartokinase / homoserine dehydrogenase 2: EH207_16645. Alternatively: L-Homoserine + NADP+ <=> L-Aspartate 4-semialdehyde + NADPH + H+ (R01775, EC 1.1.1.3). Catalysed by bifunctional aspartokinase / homoserine dehydrogenase 1: EH207_14565; bifunctional aspartokinase / homoserine dehydrogenase 2: EH207_16645.
4. L-Homoserine <=> O-Succinyl-L-homoserine. Succinyl-CoA + L-Homoserine <=> CoA + O-Succinyl-L-homoserine (R01777, EC 2.3.1.46). Catalysed by homoserine O-acetyltransferase/O-succinyltransferase: EH207_01490; homoserine O-succinyltransferase/O-acetyltransferase: EH207_15105.
5. O-Succinyl-L-homoserine <=> L-Cystathionine. O-Succinyl-L-homoserine + L-Cysteine <=> L-Cystathionine + Succinate (R03260, EC 2.5.1.48). Catalysed by cystathionine gamma-synthase: EH207_16650.
6. From the product of step 3: L-Homoserine <=> O-Phospho-L-homoserine. ATP + L-Homoserine <=> ADP + O-Phospho-L-homoserine (R01771, EC 2.7.1.39). Catalysed by homoserine kinase: EH207_14560.
7. O-Phospho-L-homoserine <=> L-Cystathionine. Reaction R13363. No gene is listed for this step.
8. L-Cystathionine <=> L-Homocysteine. L-Cystathionine + H2O <=> L-Homocysteine + Ammonia + Pyruvate (R01286, EC 4.4.1.13). Catalysed by cysteine-S-conjugate beta-lyase: EH207_01385.
9. L-Homocysteine <=> L-Methionine. 5-Methyltetrahydrofolate + L-Homocysteine <=> Tetrahydrofolate + L-Methionine (R00946, EC 2.1.1.13). Catalysed by 5-methyltetrahydrofolate--homocysteine methyltransferase: EH207_15100. Alternatively: 5-Methyltetrahydropteroyltri-L-glutamate + L-Homocysteine <=> Tetrahydropteroyltri-L-glutamate + L-Methionine (R04405, EC 2.1.1.14). Catalysed by 5-methyltetrahydropteroyltriglutamate--homocysteine methyltransferase: EH207_15275.

[Reaction sequence 14]
1. Cob(II)yrinate a,c diamide <=> Adenosyl cobyrinate a,c diamide. 2 ATP + 2 Cob(II)yrinate a,c diamide + [Reduced NADPH---hemoprotein reductase] <=> 2 Triphosphate + 2 Adenosyl cobyrinate a,c diamide + [Oxidized NADPH---hemoprotein reductase] (R12184, EC 2.5.1.17). Catalysed by cob(I)alamin adenosyltransferase: cobO (EH207_08985).
2. Adenosyl cobyrinate a,c diamide <=> Adenosyl cobyrinate hexaamide. Adenosyl cobyrinate a,c diamide + 4 L-Glutamine + 4 ATP + 4 H2O <=> Adenosyl cobyrinate hexaamide + 4 L-Glutamate + 4 Orthophosphate + 4 ADP (R05225, EC 6.3.5.10). Catalysed by adenosylcobyric acid synthase: EH207_06525.
3. Adenosyl cobyrinate hexaamide <=> Adenosyl cobinamide. ATP + Adenosyl cobyrinate hexaamide + (R)-1-Aminopropan-2-ol <=> ADP + Orthophosphate + Adenosyl cobinamide (R07302, EC 6.3.1.10). Catalysed by adenosylcobinamide-phosphate synthase: EH207_06470.
4. Adenosyl cobinamide <=> Adenosyl cobinamide phosphate. Adenosyl cobinamide + ATP <=> Adenosyl cobinamide phosphate + ADP (R05221, EC 2.7.1.156). Catalysed by adenosylcobinamide kinase / adenosylcobinamide-phosphate guanylyltransferase: EH207_06530. Alternatively: Adenosyl cobinamide + GTP <=> Adenosyl cobinamide phosphate + GDP (R06558, EC 2.7.1.156). Catalysed by adenosylcobinamide kinase / adenosylcobinamide-phosphate guanylyltransferase: EH207_06530.
Alternative to steps 3-4: Adenosyl cobyrinate hexaamide <=> Adenosyl cobinamide phosphate. Adenosyl cobyrinate hexaamide + D-1-Aminopropan-2-ol O-phosphate + ATP <=> Adenosyl cobinamide phosphate + ADP + Orthophosphate (R06529, EC 6.3.1.10). Catalysed by adenosylcobinamide-phosphate synthase: EH207_06470.
5. Adenosyl cobinamide phosphate <=> Adenosine-GDP-cobinamide. Adenosyl cobinamide phosphate + GTP <=> Adenosine-GDP-cobinamide + Diphosphate (R05222, EC 2.7.7.62). Catalysed by adenosylcobinamide kinase / adenosylcobinamide-phosphate guanylyltransferase: EH207_06530.
6. New starting compound: Dimethylbenzimidazole <=> N1-(5-Phospho-alpha-D-ribosyl)-5,6-dimethylbenzimidazole. Nicotinate D-ribonucleotide + Dimethylbenzimidazole <=> Nicotinate + N1-(5-Phospho-alpha-D-ribosyl)-5,6-dimethylbenzimidazole + H+ (R04148, EC 2.4.2.21). Catalysed by nicotinate-nucleotide--dimethylbenzimidazole phosphoribosyltransferase: cobT (EH207_06545).
7. N1-(5-Phospho-alpha-D-ribosyl)-5,6-dimethylbenzimidazole <=> alpha-Ribazole. N1-(5-Phospho-alpha-D-ribosyl)-5,6-dimethylbenzimidazole + H2O <=> alpha-Ribazole + Orthophosphate (R04594, EC 3.1.3.73). Catalysed by alpha-ribazole phosphatase: EH207_06540.
8. Adenosine-GDP-cobinamide + alpha-Ribazole <=> Cobamide coenzyme. Cobamide coenzyme + GMP <=> Adenosine-GDP-cobinamide + alpha-Ribazole (R05223, EC 2.7.8.26). Catalysed by adenosylcobinamide-GDP ribazoletransferase: EH207_06535.

[Reaction sequence 15]
1. Malonyl-[acyl-carrier protein] <=> Malonyl-[acp] methyl ester. S-Adenosyl-L-methionine + Malonyl-[acyl-carrier protein] <=> S-Adenosyl-L-homocysteine + Malonyl-[acp] methyl ester (R09543, EC 2.1.1.197). Catalysed by malonyl-CoA O-methyltransferase: bioC (EH207_10820).
2. Malonyl-[acp] methyl ester <=> 3-Ketoglutaryl-[acp] methyl ester. Malonyl-[acp] methyl ester + Malonyl-[acyl-carrier protein] <=> 3-Ketoglutaryl-[acp] methyl ester + CO2 + Acyl-carrier protein (R10115, EC 2.3.1.179, 2.3.1.41). Catalysed by 3-oxoacyl-[acyl-carrier-protein] synthase I: EH207_11985; 3-oxoacyl-[acyl-carrier-protein] synthase II: EH207_07220, EH207_07505.
3. 3-Ketoglutaryl-[acp] methyl ester <=> 3-Hydroxyglutaryl-[acp] methyl ester. 3-Ketoglutaryl-[acp] methyl ester + NADPH + H+ <=> 3-Hydroxyglutaryl-[acp] methyl ester + NADP+ (R10116, EC 1.1.1.100). Catalysed by 3-oxoacyl-[acyl-carrier protein] reductase: EH207_06335, fabG, EH207_07515.
4. 3-Hydroxyglutaryl-[acp] methyl ester <=> Enoylglutaryl-[acp] methyl ester. 3-Hydroxyglutaryl-[acp] methyl ester <=> Enoylglutaryl-[acp] methyl ester + H2O (R10117, EC 4.2.1.59). Catalysed by 3-hydroxyacyl-[acyl-carrier-protein] dehydratase: fabZ.
5. Enoylglutaryl-[acp] methyl ester <=> Glutaryl-[acp] methyl ester. Enoylglutaryl-[acp] methyl ester + NADPH + H+ <=> Glutaryl-[acp] methyl ester + NADP+ (R10118, EC 1.3.1.10). Catalysed by enoyl-[acyl-carrier protein] reductase I: fabI.

Name of this pathway: Metabolic pathways - Brenneria rubrifaciens
KEGG pathway brb01100
